Butanoate metabolism in Lacticaseibacillus rhamnosus
Subsystem of Lactobacillus rhamnosus strain 526_LRHA (Tjmoutinho/Lactobacillus), a genome-scale metabolic model of Lacticaseibacillus rhamnosus. It holds 3 reactions and 3 genes.
The model file names no subsystems; reactions are grouped by the subsystem or pathway that their identifiers have in BiGG, VMH, KEGG or MetaCyc, so a group may be only a fragment of its pathway.

reaction | equation | compartment | EC | gene rule | PMID
rxn02115_c: (R)-Acetoin racemase | ACTN <=> (S)-Acetoin | cytosol | 5.1.2.4 | 47715__SBML_DOThSBML_DOT__peg_._2265 | -
rxn02527_c: rxn02527 | NADH + H+ + Butanal <=> NAD + n-Butanol | cytosol | 1.1.1.- | 47715__SBML_DOThSBML_DOT__peg_._148 | -
rxn00988_c: Acetoacetate:CoA ligase (AMP-forming) | ATP + CoA + Acetoacetate => PPi + AMP + H+ + Acetoacetyl-CoA | cytosol | 6.2.1.16 | 47715__SBML_DOThSBML_DOT__peg_._1171 | -

Genes: 47715__SBML_DOThSBML_DOT__peg_._2265, 47715__SBML_DOThSBML_DOT__peg_._148, 47715__SBML_DOThSBML_DOT__peg_._1171